Core_model_1_0_0_alpha (Toepfer-Lab/C3-C4_spectrum): glycine biosynthesis I
Organism: an organism or community that the file does not name
3 reactions.

- L-Serine + Tetrahydrofolate <=> Glycine + H2O + METHYLENE-THF in the cytoplasm. GLYOHMETRANS-RXN:NIL (EC 2.1.2.1), no gene assigned.
- L-Serine + Tetrahydrofolate <=> METHYLENE-THF + Glycine + H2O in the mitochondrion. GLYOHMETRANS-RXN:NIL (EC 2.1.2.1), no gene assigned.
- Tetrahydrofolate + L-Serine <=> Glycine + H2O + METHYLENE-THF in the plastid. GLYOHMETRANS-RXN:NIL (EC 2.1.2.1), no gene assigned.